Biosynthesis of nucleotide sugars - Escherichia coli KO11FL
KEGG pathway ekf01250
Organism: Escherichia coli KO11FL (Prokaryotes > Bacteria > Enterobacteria > Escherichia)
The steps and any description are KEGG's general ones. This genome's genes are matched to them by orthology.
Class: Pathway map

UDP-MurNAc biosynthesis, Fru-6P => UDP-MurNAc (module M00995, complete in this genome):
1. D-Fructose 6-phosphate => D-Glucosamine 6-phosphate. L-Glutamine + D-Fructose 6-phosphate <=> L-Glutamate + D-Glucosamine 6-phosphate (R00768, EC 2.6.1.16). Catalysed by glutamine---fructose-6-phosphate transaminase (isomerizing): glmS (KO11_03710).
2. D-Glucosamine 6-phosphate => alpha-D-Glucosamine 1-phosphate. alpha-D-Glucosamine 1-phosphate <=> D-Glucosamine 6-phosphate (R02060, EC 5.4.2.10). Catalysed by phosphoglucosamine mutase: glmM (KO11_06790).
3. alpha-D-Glucosamine 1-phosphate => N-Acetyl-alpha-D-glucosamine 1-phosphate. Acetyl-CoA + alpha-D-Glucosamine 1-phosphate <=> CoA + N-Acetyl-alpha-D-glucosamine 1-phosphate (R05332, EC 2.3.1.157). Catalysed by bifunctional UDP-N-acetylglucosamine pyrophosphorylase / glucosamine-1-phosphate N-acetyltransferase: glmU (KO11_03715).
4. N-Acetyl-alpha-D-glucosamine 1-phosphate => UDP-N-acetyl-alpha-D-glucosamine. UTP + N-Acetyl-alpha-D-glucosamine 1-phosphate <=> Diphosphate + UDP-N-acetyl-alpha-D-glucosamine (R00416, EC 2.7.7.23). Catalysed by bifunctional UDP-N-acetylglucosamine pyrophosphorylase / glucosamine-1-phosphate N-acetyltransferase: glmU.
5. UDP-N-acetyl-alpha-D-glucosamine => UDP-N-acetyl-3-(1-carboxyvinyl)-D-glucosamine. Phosphoenolpyruvate + UDP-N-acetyl-alpha-D-glucosamine <=> UDP-N-acetyl-3-(1-carboxyvinyl)-D-glucosamine + Orthophosphate (R00660, EC 2.5.1.7). Catalysed by UDP-N-acetylglucosamine 1-carboxyvinyltransferase: murA (KO11_06725).
6. UDP-N-acetyl-3-(1-carboxyvinyl)-D-glucosamine => UDP-N-acetylmuramate. UDP-N-acetylmuramate + NAD+ <=> UDP-N-acetyl-3-(1-carboxyvinyl)-D-glucosamine + NADH + H+ (R03191, EC 1.3.1.98). Catalysed by UDP-N-acetylmuramate dehydrogenase: murB (KO11_02490). Alternatively: UDP-N-acetylmuramate + NADP+ <=> UDP-N-acetyl-3-(1-carboxyvinyl)-D-glucosamine + NADPH + H+ (R03192, EC 1.3.1.98). Catalysed by UDP-N-acetylmuramate dehydrogenase: murB.

ADP-LDmanHep biosynthesis, sedoheptulose-7P => ADP-LDmanHep (module M00064, complete in this genome):
1. Sedoheptulose 7-phosphate <=> D-glycero-beta-D-manno-Heptose 7-phosphate (R05645, EC 5.3.1.28). Catalysed by D-sedoheptulose 7-phosphate isomerase: lpcA (KO11_01165).
2. D-glycero-beta-D-manno-Heptose 7-phosphate => D-glycero-beta-D-manno-Heptose 1,7-bisphosphate. ATP + D-glycero-beta-D-manno-Heptose 7-phosphate <=> ADP + D-glycero-beta-D-manno-Heptose 1,7-bisphosphate (R05646, EC 2.7.1.167). Catalysed by D-beta-D-heptose 7-phosphate kinase / D-beta-D-heptose 1-phosphate adenosyltransferase: rfaE (KO11_07455).
3. D-glycero-beta-D-manno-Heptose 1,7-bisphosphate => D-glycero-beta-D-manno-Heptose 1-phosphate. D-glycero-beta-D-manno-Heptose 1,7-bisphosphate + H2O <=> D-glycero-beta-D-manno-Heptose 1-phosphate + Orthophosphate (R05647, EC 3.1.3.82). Catalysed by D-glycero-D-manno-heptose 1,7-bisphosphate phosphatase: gmhB (KO11_00975).
4. D-glycero-beta-D-manno-Heptose 1-phosphate => ADP-D-glycero-beta-D-manno-heptose. ATP + D-glycero-beta-D-manno-Heptose 1-phosphate <=> Diphosphate + ADP-D-glycero-beta-D-manno-heptose (R05644, EC 2.7.7.70). Catalysed by D-beta-D-heptose 7-phosphate kinase / D-beta-D-heptose 1-phosphate adenosyltransferase: rfaE.
5. ADP-D-glycero-beta-D-manno-heptose <=> ADP-L-glycero-beta-D-manno-heptose (R05176, EC 5.1.3.20). Catalysed by ADP-L-glycero-D-manno-heptose 6-epimerase: rfaD (KO11_04595).

CMP-KDO biosynthesis, ribulose-5P => CMP-KDO (module M00063, complete in this genome):
1. D-Ribulose 5-phosphate => D-Arabinose 5-phosphate. D-Arabinose 5-phosphate <=> D-Ribulose 5-phosphate (R01530, EC 5.3.1.13). Catalysed by arabinose-5-phosphate isomerase: kdsD (KO11_06685).
2. D-Arabinose 5-phosphate => 3-Deoxy-D-manno-octulosonate 8-phosphate. 3-Deoxy-D-manno-octulosonate 8-phosphate + Orthophosphate <=> Phosphoenolpyruvate + D-Arabinose 5-phosphate + H2O (R03254, EC 2.5.1.55). Catalysed by 2-dehydro-3-deoxyphosphooctonate aldolase (KDO 8-P synthase): kdsA (KO11_16745).
3. 3-Deoxy-D-manno-octulosonate 8-phosphate => 3-Deoxy-D-manno-octulosonate. 3-Deoxy-D-manno-octulosonate 8-phosphate + H2O <=> 3-Deoxy-D-manno-octulosonate + Orthophosphate (R03350, EC 3.1.3.45). Catalysed by 3-deoxy-D-manno-octulosonate 8-phosphate phosphatase (KDO 8-P phosphatase): kdsC (KO11_06680).
4. 3-Deoxy-D-manno-octulosonate => CMP-3-deoxy-D-manno-octulosonate. CTP + 3-Deoxy-D-manno-octulosonate <=> Diphosphate + CMP-3-deoxy-D-manno-octulosonate (R03351, EC 2.7.7.38). Catalysed by 3-deoxy-manno-octulosonate cytidylyltransferase (CMP-KDO synthetase): kdsB (KO11_18140).

Und-P-alpha-L-Ara4N biosynthesis, UDP-Glc => UDP-L-Ara4FN => Und-P-alpha-L-Ara4N (module M00761, complete in this genome):
1. UDP-glucose => UDP-glucuronate. UDP-glucose + H2O + 2 NAD+ <=> UDP-glucuronate + 2 NADH + 2 H+ (R00286, EC 1.1.1.22). Catalysed by UDPglucose 6-dehydrogenase: ugd (KO11_12655).
2. UDP-glucuronate => UDP-L-Ara4O. UDP-glucuronate + NAD+ <=> UDP-L-Ara4O + CO2 + NADH + H+ (R07658, EC 1.1.1.305). Catalysed by UDP-4-amino-4-deoxy-L-arabinose formyltransferase / UDP-glucuronic acid dehydrogenase (UDP-4-keto-hexauronic acid decarboxylating): arnA (KO11_11410).
3. UDP-L-Ara4O => UDP-L-Ara4N. UDP-L-Ara4O + L-Glutamate <=> UDP-L-Ara4N + 2-Oxoglutarate (R07659, EC 2.6.1.87). Catalysed by UDP-4-amino-4-deoxy-L-arabinose-oxoglutarate aminotransferase: arnB (KO11_11420).
4. UDP-L-Ara4N => UDP-L-Ara4FN. 10-Formyltetrahydrofolate + UDP-L-Ara4N <=> Tetrahydrofolate + UDP-L-Ara4FN (R07660, EC 2.1.2.13). Catalysed by UDP-4-amino-4-deoxy-L-arabinose formyltransferase / UDP-glucuronic acid dehydrogenase (UDP-4-keto-hexauronic acid decarboxylating): arnA.
5. UDP-L-Ara4FN => Undecaprenyl phosphate alpha-L-Ara4FN. UDP-L-Ara4FN + di-trans,poly-cis-Undecaprenyl phosphate <=> Undecaprenyl phosphate alpha-L-Ara4FN + UDP (R07661, EC 2.4.2.53). Catalysed by undecaprenyl-phosphate 4-deoxy-4-formamido-L-arabinose transferase: arnC (KO11_11415).
6. Undecaprenyl phosphate alpha-L-Ara4FN => Undecaprenyl phosphate alpha-L-Ara4N. Undecaprenyl phosphate alpha-L-Ara4FN + H2O <=> Undecaprenyl phosphate alpha-L-Ara4N + Formate (R07662, EC 3.5.1.-). Catalysed by undecaprenyl phosphate-alpha-L-ara4FN deformylase: arnD (KO11_11405).

dTDP-D-Fuc4NAc biosynthesis, Glc-1P => dTDP-D-Fuc4NAc (module M01025, complete in this genome):
1. D-Glucose 1-phosphate => dTDP-glucose. dTTP + D-Glucose 1-phosphate <=> Diphosphate + dTDP-glucose (R02328, EC 2.7.7.24). Catalysed by glucose-1-phosphate thymidylyltransferase: rffH (KO11_03955).
2. dTDP-glucose => dTDP-4-oxo-6-deoxy-D-glucose. dTDP-glucose <=> dTDP-4-oxo-6-deoxy-D-glucose + H2O (R06513, EC 4.2.1.46). Catalysed by dTDP-glucose 4,6-dehydratase: rffG (KO11_03950).
3. dTDP-4-oxo-6-deoxy-D-glucose => dTDP-4-amino-4,6-dideoxy-D-galactose. dTDP-4-amino-4,6-dideoxy-D-galactose + 2-Oxoglutarate <=> dTDP-4-oxo-6-deoxy-D-glucose + L-Glutamate (R04438, EC 2.6.1.59). Catalysed by dTDP-4-amino-4,6-dideoxygalactose transaminase: rffA (KO11_03965).
4. dTDP-4-amino-4,6-dideoxy-D-galactose => dTDP-4-acetamido-4,6-dideoxy-alpha-D-galactose. Acetyl-CoA + dTDP-4-amino-4,6-dideoxy-D-galactose <=> CoA + dTDP-4-acetamido-4,6-dideoxy-alpha-D-galactose (R10142, EC 2.3.1.210). Catalysed by dTDP-4-amino-4,6-dideoxy-D-galactose acyltransferase: rffC (KO11_03960).

UDP-Glc biosynthesis, Glc => UDP-Glc (module M00549, complete in this genome):
1. alpha-D-Glucose => alpha-D-Glucose 6-phosphate. ATP + alpha-D-Glucose <=> ADP + alpha-D-Glucose 6-phosphate (R01786, EC 2.7.1.2). Catalysed by glucokinase: glk (KO11_10820).
2. alpha-D-Glucose 6-phosphate => D-Glucose 1-phosphate. D-Glucose 1-phosphate <=> alpha-D-Glucose 6-phosphate (R00959, EC 5.4.2.2). Catalysed by phosphoglucomutase: pgm (KO11_20280).
3. D-Glucose 1-phosphate => UDP-glucose. UTP + D-Glucose 1-phosphate <=> Diphosphate + UDP-glucose (R00289, EC 2.7.7.9). Catalysed by UTP--glucose-1-phosphate uridylyltransferase: galF (KO11_12600), galU (KO11_16635).

GDP-Man biosynthesis, Fru-6P => GDP-Man (module M01000, complete in this genome):
1. D-Fructose 6-phosphate <=> D-Mannose 6-phosphate. D-Mannose 6-phosphate <=> D-Fructose 6-phosphate (R00772, EC 5.3.1.8). Catalysed by mannose-6-phosphate isomerase: manA (KO11_14685).
2. D-Mannose 6-phosphate <=> D-Mannose 1-phosphate (R01818, EC 5.4.2.8). Catalysed by phosphomannomutase: cpsG (KO11_12570), manB (KO11_12645).
3. D-Mannose 1-phosphate => GDP-mannose. GTP + D-Mannose 1-phosphate <=> Diphosphate + GDP-mannose (R00885, EC 2.7.7.13). Catalysed by mannose-1-phosphate guanylyltransferase: cpsB (KO11_12565), manC (KO11_12640).

UDP-Gal biosynthesis, Gal => UDP-Gal (module M00554, complete in this genome):
1. alpha-D-Galactose => alpha-D-Galactose 1-phosphate. ATP + alpha-D-Galactose <=> ADP + alpha-D-Galactose 1-phosphate (R01092, EC 2.7.1.6). Catalysed by galactokinase: galK (KO11_19995).
2. alpha-D-Galactose 1-phosphate => UDP-alpha-D-galactose. UDP-glucose + alpha-D-Galactose 1-phosphate <=> D-Glucose 1-phosphate + UDP-alpha-D-galactose (R00955, EC 2.7.7.12). Catalysed by UDPglucose--hexose-1-phosphate uridylyltransferase: galT (KO11_19990).

GDP-L-Fuc biosynthesis, GDP-Man => GDP-L-Fuc (module M01016, complete in this genome):
1. GDP-mannose => GDP-4-dehydro-6-deoxy-D-mannose. GDP-mannose <=> GDP-4-dehydro-6-deoxy-D-mannose + H2O (R00888, EC 4.2.1.47). Catalysed by GDPmannose 4,6-dehydratase: gmd (KO11_12545).
2. GDP-4-dehydro-6-deoxy-D-mannose => GDP-L-fucose. GDP-L-fucose + NADP+ <=> GDP-4-dehydro-6-deoxy-D-mannose + NADPH + H+ (R05692, EC 1.1.1.271). Catalysed by GDP-L-fucose synthase: fcl (KO11_12550).

UDP-ManNAcA biosynthesis, UDP-GlcNAc => UDP-ManNAcA (module M01014, complete in this genome):
1. UDP-N-acetyl-alpha-D-glucosamine <=> UDP-N-acetyl-D-mannosamine (R00420, EC 5.1.3.14). Catalysed by UDP-N-acetylglucosamine 2-epimerase (non-hydrolysing): rffE (KO11_03940).
2. UDP-N-acetyl-D-mannosamine => UDP-N-acetyl-D-mannosaminouronate. UDP-N-acetyl-D-mannosamine + 2 NAD+ + H2O <=> UDP-N-acetyl-D-mannosaminouronate + 2 NADH + 2 H+ (R03317, EC 1.1.1.336). Catalysed by UDP-N-acetyl-D-mannosaminuronic acid dehydrogenase: rffD (KO11_03945).

GDP-DDmanHep biosynthesis, sedoheptulose-7P => GDP-DDmanHep (module M01028, partly present):
1. Sedoheptulose 7-phosphate <=> D-glycero-alpha-D-manno-Heptose 7-phosphate (R09769, EC 5.3.1.28). Catalysed by D-sedoheptulose 7-phosphate isomerase: lpcA.
2. D-glycero-alpha-D-manno-Heptose 7-phosphate => D-glycero-alpha-D-manno-Heptose 1,7-bisphosphate. Reaction R09770. No gene is listed for this step.
3. D-glycero-alpha-D-manno-Heptose 1,7-bisphosphate => D-glycero-alpha-D-manno-Heptose 1-phosphate. D-glycero-alpha-D-manno-Heptose 1,7-bisphosphate + H2O <=> D-glycero-alpha-D-manno-Heptose 1-phosphate + Orthophosphate (R09771, EC 3.1.3.83). Catalysed by D-glycero-D-manno-heptose 1,7-bisphosphate phosphatase: gmhB.
4. D-glycero-alpha-D-manno-Heptose 1-phosphate => GDP-D-glycero-alpha-D-manno-heptose. Reaction R09772. No gene is listed for this step.

Further reactions:
  1,6-Anhydro-N-acetyl-beta-muramate => N-Acetylmuramic acid 6-phosphate. ATP + 1,6-Anhydro-N-acetyl-beta-muramate + H2O <=> ADP + N-Acetylmuramic acid 6-phosphate (R12755, EC 2.7.1.170). Catalysed by anhydro-N-acetylmuramic acid kinase: anmK (KO11_14545).
  N-Acetyl-D-glucosamine => N-Acetyl-D-glucosamine 6-phosphate. ATP + N-Acetyl-D-glucosamine <=> ADP + N-Acetyl-D-glucosamine 6-phosphate (R01201, EC 2.7.1.59). Catalysed by N-acetylglucosamine kinase: nagK (KO11_17125).
  UDP-glucose <=> UDP-alpha-D-galactose (R00291, EC 5.1.3.2). Catalysed by UDP-glucose 4-epimerase: KO11_12630, galE (KO11_19985).
  D-Glucose 1-phosphate => ADP-glucose. ATP + D-Glucose 1-phosphate <=> Diphosphate + ADP-glucose (R00948, EC 2.7.7.27). Catalysed by glucose-1-phosphate adenylyltransferase: glgC (KO11_05615).
  alpha-D-Glucose 6-phosphate <=> D-Fructose 6-phosphate (R13199, EC 5.3.1.9). Catalysed by glucose-6-phosphate isomerase: pgi (KO11_02250).
  D-Fructose => D-Fructose 6-phosphate. ATP + D-Fructose <=> ADP + D-Fructose 6-phosphate (R00760, EC 2.7.1.4). Catalysed by fructokinase: cscK (KO11_10950), mak (KO11_21630).

Modules complete in this genome:
  CMP-KDO biosynthesis, ribulose-5P => CMP-KDO (M00063)
  ADP-LDmanHep biosynthesis, sedoheptulose-7P => ADP-LDmanHep (M00064)
  UDP-Glc biosynthesis, Glc => UDP-Glc (M00549)
  Und-P-alpha-L-Ara4N biosynthesis, UDP-Glc => UDP-L-Ara4FN => Und-P-alpha-L-Ara4N (M00761)
  UDP-Gal biosynthesis, Gal => UDP-Gal (M00554)
  UDP-GlcNAc biosynthesis, prokaryotes, Fru-6P => UDP-GlcNAc (M00909)
  UDP-MurNAc biosynthesis, Fru-6P => UDP-MurNAc (M00995)
  GDP-L-Fuc biosynthesis, GDP-Man => GDP-L-Fuc (M01016)
  UDP-ManNAcA biosynthesis, UDP-GlcNAc => UDP-ManNAcA (M01014)
  dTDP-D-Fuc4NAc biosynthesis, Glc-1P => dTDP-D-Fuc4NAc (M01025)
  GDP-Man biosynthesis, Fru-6P => GDP-Man (M01000)
